BC05_53 (blhansen/GEM_method_review): Triacylglycerol Synthesis
Organism: an organism or community that the file does not name
4 reactions and 10 genes.
The model file names no subsystems; reactions are grouped by the subsystem or pathway that their identifiers have in BiGG, VMH, KEGG or MetaCyc, so a group may be only a fragment of its pathway.

reaction | equation | compartment | EC | gene rule | PMID
lipase | water + triglyceride -> fatty acid anion + diglyceride + proton | extracellular space | - | HGNC:6619 or HGNC:6622 or HGNC:6623 or HGNC:6677 or HGNC:9155 or HGNC:9156 | -
diacylglycerol acyltransferase | fatty acyl-CoA + diglyceride -> coenzyme A(4-) + 4 proton + triglyceride | cytoplasm | - | HGNC:16940 or HGNC:2843 | -
lipase | water + triglyceride -> fatty acid anion + diglyceride + proton | cytoplasm | - | HGNC:1848 or HGNC:18590 or HGNC:6619 or HGNC:6677 | -
lipase | diglyceride + water -> fatty acid anion + proton + monoglyceride | cytoplasm | - | HGNC:1848 or HGNC:6677 | -